One subsystem of Plasmodium falciparum 3D7_GCF_000002765.6.faa (wupeng1998/PEAR), a genome-scale metabolic model of Plasmodium falciparum 3D7: 3 reactions.
The model file names no subsystems; reactions are grouped by the subsystem or pathway that their identifiers have in BiGG, VMH, KEGG or MetaCyc, so a group may be only a fragment of its pathway.

1. Dihydrofolate reductase (NAD+), EC 1.5.1.3
   7,8-Dihydrofolate + H+ + Nicotinamide adenine dinucleotide - reduced => Nicotinamide adenine dinucleotide + 5,6,7,8-Tetrahydrofolate  (cytosol)

2. FGFT_1
   N1-(5-Phospho-D-ribosyl)glycinamide + H2O + 5,10-Methenyltetrahydrofolate => N2-Formyl-N1-(5-phospho-D-ribosyl)glycinamide + 2 H+ + 5,6,7,8-Tetrahydrofolate  (cytosol)

3. MRF
   Reduced ferredoxin + 3 H+ + 5,10-Methylenetetrahydrofolate => 5-Methyltetrahydrofolate + Oxidized ferredoxin  (cytosol)

Subsystem: One carbon pool by folate